Path2Models BMID000000140446: Butanoate metabolism
Organism: Anaeromyxobacter sp. (strain Fw109-5)
23 reactions and 34 genes.
The model assigns no subsystems; reactions are grouped by the KEGG pathway of their KEGG reaction, so a group may be only a fragment of its pathway. Arrows are two-way because the pipeline did not curate directions.

- H(+) + crotonoyl-CoA(4-) + FADH2 <-> H(+) + butanoyl-CoA + FAD in the intracellular. Butanoyl-CoA:oxygen 2-oxidoreductase (EC 1.3.3.6, 1.3.8.1, 1.3.8.7, 1.3.99.-, 1.3.99.2, 1.3.99.3), encoded by Anae109_2136.
- H(+) + NADH(2-) + crotonoyl-CoA(4-) <-> butanoyl-CoA + NAD(+) in the intracellular. Butanoyl-CoA:(acceptor) 2,3-oxidoreductase (EC 1.3.1.44, 1.3.8.1, 1.3.99.2), encoded by Anae109_2136.
- CoA + butanoyl phosphate(2-) <-> butanoyl-CoA + phosphate in the intracellular. butanoyl-CoA:phosphate butanoyltransferase (EC 2.3.1.19), encoded by Anae109_0044 or MetaCyc_GHMT_46_MONOMER.
- H(+) + butanoyl-CoA + NADPH <-> butanal + CoA + NADP(+) in the intracellular. butanal:NADP+ oxidoreductase (CoA-acylating) (EC 1.2.1.10, 1.2.1.57), no gene assigned.
- H(+) + butanal + NADPH <-> butan-1-ol + NADP(+) in the intracellular. R03545 (EC 1.1.1.-), no gene assigned.
- H(+) + NADH(2-) + butanal <-> butan-1-ol + NAD(+) in the intracellular. R03544 (EC 1.1.1.-), no gene assigned.
- H(+) + NADH(2-) + acetoacetyl-CoA(4-) <-> (S)-3-hydroxybutanoyl-CoA(4-) + NAD(+) in the intracellular. (S)-3-Hydroxybutanoyl-CoA:NAD+ oxidoreductase (EC 1.1.1.157, 1.1.1.211, 1.1.1.35), encoded by Anae109_2877 or Anae109_4162 or Anae109_2134.
- H2O + crotonoyl-CoA(4-) <-> (S)-3-hydroxybutanoyl-CoA(4-) in the intracellular. (S)-3-Hydroxybutanoyl-CoA hydro-lyase (EC 4.2.1.-, 4.2.1.116, 4.2.1.17, 4.2.1.55), encoded by Anae109_4162 or Anae109_2135 or MetaCyc_GHMT_2151_MONOMER or MetaCyc_GHMT_2181_MONOMER or MetaCyc_GHMT_3910_MONOMER.
- (R)-3-hydroxybutanoyl-CoA(4-) <-> (S)-3-hydroxybutanoyl-CoA(4-) in the intracellular. (S)-3-Hydroxybutanoyl-CoA 3-epimerase (EC 5.1.2.3), encoded by Anae109_4162.
- H(+) + acetoacetyl-CoA(4-) + NADPH <-> (S)-3-hydroxybutanoyl-CoA(4-) + NADP(+) in the intracellular. (S)-3-Hydroxybutanoyl-CoA:NADP+ oxidoreductase (EC 1.1.1.157, 1.1.1.35), encoded by Anae109_2134 or Anae109_2877 or Anae109_4162.
- 2 H(+) + succinate(2-) + NADPH <-> 4-oxobutanoate + H2O + NADP(+) in the intracellular. Succinate-semialdehyde:NADP+ oxidoreductase (EC 1.2.1.16, 1.2.1.79), encoded by Anae109_3003.
- 2 H(+) + NADH(2-) + succinate(2-) <-> 4-oxobutanoate + H2O + NAD(+) in the intracellular. Succinate-semialdehyde:NAD+ oxidoreductase (EC 1.2.1.16, 1.2.1.24), encoded by Anae109_3003.
- (R)-3-hydroxybutanoate + NAD(+) <-> H(+) + NADH(2-) + acetoacetate in the intracellular. (R)-3-Hydroxybutanoate:NAD+ oxidoreductase (EC 1.1.1.30), encoded by Anae109_1674 or MetaCyc_GHMT_1685_MONOMER.
- acetoacetate + acetyl-CoA(4-) <-> (3S)-3-hydroxy-3-methylglutaryl-CoA(5-) in the intracellular. (S)-3-hydroxy-3-methylglutaryl-CoA acetoacetate-lyase (acetyl-CoA-forming) (EC 4.1.3.4), encoded by Anae109_2166.
- acetoacetate + succinyl-CoA(5-) <-> acetoacetyl-CoA(4-) + succinate(2-) in the intracellular. succinyl-CoA:acetoacetate CoA-transferase (EC 2.8.3.5), encoded by Anae109_1505 or Anae109_1506.
- CoA + acetoacetyl-CoA(4-) <-> 2 acetyl-CoA(4-) in the intracellular. Acetyl-CoA:acetyl-CoA C-acetyltransferase (EC 2.3.1.16, 2.3.1.9), encoded by Anae109_0064 or Anae109_1504.
- CoA + pyruvate <-> acetyl-CoA(4-) + formate in the intracellular. Acetyl-CoA:formate C-acetyltransferase (EC 1.97.1.4, 2.3.1.54), encoded by Anae109_1995 or Anae109_1998 or Anae109_4127 or Anae109_4128.
- H(+) + CO(2) + reduced ferredoxin + acetyl-CoA(4-) <-> CoA + oxidized ferredoxin + pyruvate in the intracellular. pyruvate:ferredoxin 2-oxidoreductase (CoA-acetylating) (EC 1.2.7.-, 1.2.7.1), encoded by Anae109_1995 or Anae109_1998 or Anae109_4127 or Anae109_4128 or Anae109_0236 or MetaCyc_GHMT_44_MONOMER.
- H(+) + 2 pyruvate <-> CO(2) + 2-acetyllactate in the intracellular. pyruvate:pyruvate acetaldehydetransferase (decarboxylating) (EC 2.2.1.6, 4.1.3.18), encoded by Anae109_1089 or Anae109_1877 or Anae109_1878 or MetaCyc_GHMT_1889_MONOMER.
- acetyl-CoA(4-) + butyrate <-> butanoyl-CoA + acetate in the intracellular. Butanoyl-CoA:acetate CoA-transferase (EC 2.8.3.8), encoded by MetaCyc_GHMT_1515_MONOMER.
- succinate(2-) + Ubiquinone <-> Ubiquinol + fumarate(2-) in the intracellular. Succinate:ubiquinone oxidoreductase (EC 1.3.5.1), encoded by Anae109_2602 or Anae109_2603 or Anae109_2604.
- H2O + crotonoyl-CoA(4-) <-> (R)-3-hydroxybutanoyl-CoA(4-) in the intracellular. (3R)-3-Hydroxybutanoyl-CoA hydro-lyase (EC 1.1.1.36, 4.2.1.55), encoded by Anae109_2135.
- ATP + butyrate <-> butanoyl phosphate(2-) + ADP in the intracellular. ATP:butanoate 1-phosphotransferase (EC 2.7.2.7), encoded by Anae109_0045 or MetaCyc_GHMT_47_MONOMER.